Pentose and glucuronate interconversions in Enterococcus villorum
Subsystem of 112904.0 (lanl/friendlyNets), a genome-scale metabolic model of Enterococcus villorum. It holds 9 reactions and 11 genes.
The model file names no subsystems; reactions are grouped by the subsystem or pathway that their identifiers have in BiGG, VMH, KEGG or MetaCyc, so a group may be only a fragment of its pathway.

- Xylose ⇌ D-Lyxulose in the cytosol. D-xylose aldose-ketose-isomerase (EC 5.3.1.5), encoded by WP_081204961.1.
- D-Lyxulose + ATP → D-Xylulose5-phosphate + ADP + H+ in the cytosol. ATP:D-xylulose 5-phosphotransferase (EC 2.7.1.17), encoded by WP_081182058.1.
- UTP + Glucose-1-phosphate → PPi + UDP-glucose in the cytosol. UTP:alpha-D-glucose-1-phosphate uridylyltransferase (EC 2.7.7.9), encoded by WP_081183126.1 or WP_010752479.1.
- UDP-glucose + H2O + 2 NAD ⇌ UDPglucuronate + 2 NADH + 3 H+ in the cytosol. UDP-glucose:NAD+ 6-oxidoreductase (EC 1.1.1.22), encoded by WP_081205009.1 or WP_241547105.1 or WP_081183562.1.
- D-Galacturonate ⇌ D-Tagaturonate in the cytosol. D-Galacturonate aldose-ketose-isomerase (EC 5.3.1.12), encoded by WP_081184358.1.
- galacturonate ⇌ D-Tagaturonate in the cytosol. D-Galacturonate aldose-ketose-isomerase (EC 5.3.1.12), encoded by WP_081184358.1.
- L-Lyxitol + NADP ⇌ L-Arabinose + NADPH + H+ in the cytosol. L-Arabitol:NADP+ 1-oxidoreductase (EC 1.1.1.21), encoded by WP_081183819.1 or WP_081184921.1.
- D-Mannonate → H2O + 2-keto-3-deoxygluconate in the cytosol. D-mannonate hydro-lyase (EC 4.2.1.8), encoded by WP_081184356.1.
- Glucuronate ⇌ D-Fructuronate in the cytosol. D-glucuronate aldose-ketose-isomerase (EC 5.3.1.12), encoded by WP_081184358.1.